bin27.mdl (vicru93/Community-scale-metabolic-modelling-in-AD): Alternate Carbon Metabolism
Organism: an organism or community that the file does not name
6 reactions and 22 genes.
The model file names no subsystems; reactions are grouped by the subsystem or pathway that their identifiers have in BiGG, VMH, KEGG or MetaCyc, so a group may be only a fragment of its pathway.

1. Lactose galactohydrolase, EC 3.2.1.23, 3.2.1.108
   H2O + LACT <-> D-Glucose + Galactose  (cytosol)
   Genes: bin27.fa_assembly.RAST.CDS.1662_mRNA and bin27.fa_assembly.RAST.CDS.212_mRNA and bin27.fa_assembly.RAST.CDS.400 and bin27.fa_assembly.RAST.CDS.401_mRNA and bin27.fa_assembly.RAST.CDS.1125_mRNA and bin27.fa_assembly.RAST.CDS.401 and bin27.fa_assembly.RAST.CDS.212 and bin27.fa_assembly.RAST.CDS.1662 and bin27.fa_assembly.RAST.CDS.400_mRNA and bin27.fa_assembly.RAST.CDS.1125

2. Amylomaltase (maltohexaose), EC 2.4.1.25
   Maltose + Maltohexaose <-> D-Glucose + Maltoheptaose  (cytosol)
   Genes: bin27.fa_assembly.RAST.CDS.1095 and bin27.fa_assembly.RAST.CDS.1095_mRNA

3. ATP:D-fructose 6-phosphotransferase, EC 2.7.1.4, 2.7.1.1
   ATP + D-Fructose -> ADP + H+ + D-fructose-6-phosphate  (cytosol)
   Genes: bin27.fa_assembly.RAST.CDS.1490_mRNA and bin27.fa_assembly.RAST.CDS.1490

4. Glycerone phosphate phosphohydrolase (alkaline optimum), EC 3.1.3.2, 3.1.3.1
   H2O + Glycerone-phosphate -> Phosphate + Glycerone  (cytosol)
   Genes: bin27.fa_assembly.RAST.CDS.647 and bin27.fa_assembly.RAST.CDS.1328_mRNA and bin27.fa_assembly.RAST.CDS.1328 and bin27.fa_assembly.RAST.CDS.647_mRNA

5. Maltodextrin phosphorylase (maltohexaose)
   Phosphate + Maltohexaose <-> Glucose-1-phosphate + Maltopentaose  (cytosol)
   Genes: bin27.fa_assembly.RAST.CDS.1335 and bin27.fa_assembly.RAST.CDS.1_mRNA and bin27.fa_assembly.RAST.CDS.1 and bin27.fa_assembly.RAST.CDS.1335_mRNA

6. Maltodextrin phosphorylase (maltopentaose)
   Phosphate + Maltopentaose <-> Glucose-1-phosphate + Maltotetraose  (cytosol)
   Genes: bin27.fa_assembly.RAST.CDS.1335 and bin27.fa_assembly.RAST.CDS.1_mRNA and bin27.fa_assembly.RAST.CDS.1 and bin27.fa_assembly.RAST.CDS.1335_mRNA